Thiamine metabolism - Brevundimonas sp. SGAir0440
KEGG pathway brev00730
Organism: Brevundimonas sp. SGAir0440 (Prokaryotes > Bacteria > Alphaproteobacteria > Brevundimonas)
Genes are placed on KEGG's reference pathway by orthology. The organism may not use every step.
Class: Metabolism > Metabolism of cofactors and vitamins

Thiamine biosynthesis, prokaryotes, AIR (+ DXP/glycine) => TMP/TPP (module M00895, partly present):
Step 1: Sulfur-carrier protein => Adenylyl-[sulfur-carrier protein]. Reaction R07459. No gene is listed for this step.
Step 2: Adenylyl-[sulfur-carrier protein] => Thiocarboxy-[sulfur-carrier protein]. Reaction R07461. No gene is listed for this step.
Step 3: New starting compound: Glycine => Iminoglycine. Glycine + Oxygen <=> Iminoglycine + Hydrogen peroxide (R07463, EC 1.4.3.19). Catalysed by glycine oxidase: E7T10_08230.
Step 4: 1-Deoxy-D-xylulose 5-phosphate + Iminoglycine + Thiocarboxy-[sulfur-carrier protein] => 2-[(2R,5Z)-2-Carboxy-4-methylthiazol-5(2H)-ylidene]ethyl phosphate. 1-Deoxy-D-xylulose 5-phosphate + Iminoglycine + Thiocarboxy-[sulfur-carrier protein] <=> 2-[(2R,5Z)-2-Carboxy-4-methylthiazol-5(2H)-ylidene]ethyl phosphate + Sulfur-carrier protein + 2 H2O (R10247, EC 2.8.1.10). Catalysed by thiazole synthase: E7T10_08085.
Step 5: 2-[(2R,5Z)-2-Carboxy-4-methylthiazol-5(2H)-ylidene]ethyl phosphate => 2-(2-Carboxy-4-methylthiazol-5-yl)ethyl phosphate. Reaction R09977. No gene is listed for this step.
Step 6: New starting compound: Aminoimidazole ribotide => 4-Amino-2-methyl-5-(phosphooxymethyl)pyrimidine. Aminoimidazole ribotide + S-Adenosyl-L-methionine <=> 4-Amino-2-methyl-5-(phosphooxymethyl)pyrimidine + 5'-Deoxyadenosine + L-Methionine + Formate + CO (R03472, EC 4.1.99.17). Catalysed by phosphomethylpyrimidine synthase: thiC (E7T10_15080).
Step 7: 4-Amino-2-methyl-5-(phosphooxymethyl)pyrimidine => 4-Amino-5-hydroxymethyl-2-methylpyrimidine diphosphate. ATP + 4-Amino-2-methyl-5-(phosphooxymethyl)pyrimidine <=> ADP + 4-Amino-5-hydroxymethyl-2-methylpyrimidine diphosphate (R04509, EC 2.7.4.7). Catalysed by hydroxymethylpyrimidine/phosphomethylpyrimidine kinase: thiD (E7T10_14825).
Step 8: 4-Amino-5-hydroxymethyl-2-methylpyrimidine diphosphate + 2-(2-Carboxy-4-methylthiazol-5-yl)ethyl phosphate => Thiamin monophosphate. 4-Amino-5-hydroxymethyl-2-methylpyrimidine diphosphate + 2-(2-Carboxy-4-methylthiazol-5-yl)ethyl phosphate <=> Thiamin monophosphate + Diphosphate + CO2 (R10712, EC 2.5.1.3). Catalysed by thiamine-phosphate pyrophosphorylase: E7T10_01575, thiE (E7T10_06975).
Step 9: Thiamin monophosphate => Thiamin diphosphate. ATP + Thiamin monophosphate <=> ADP + Thiamin diphosphate (R00617, EC 2.7.4.16). Catalysed by thiamine-monophosphate kinase: thiL (E7T10_09520).

Thiamine salvage pathway, HMP/HET => TMP (module M00899, partly present):
Step 1: 5-(2-Hydroxyethyl)-4-methylthiazole => 4-Methyl-5-(2-phosphooxyethyl)thiazole. Reaction R04448. No gene is listed for this step.
Step 2: New starting compound: 4-Amino-5-hydroxymethyl-2-methylpyrimidine => 4-Amino-2-methyl-5-(phosphooxymethyl)pyrimidine. ATP + 4-Amino-5-hydroxymethyl-2-methylpyrimidine <=> ADP + 4-Amino-2-methyl-5-(phosphooxymethyl)pyrimidine (R03471, EC 2.7.1.49). Catalysed by hydroxymethylpyrimidine/phosphomethylpyrimidine kinase: thiD.
Step 3: 4-Amino-2-methyl-5-(phosphooxymethyl)pyrimidine => 4-Amino-5-hydroxymethyl-2-methylpyrimidine diphosphate. Reaction R04509 (thiD), as in step 7 of module M00895.
Step 4: 4-Amino-5-hydroxymethyl-2-methylpyrimidine diphosphate + 4-Methyl-5-(2-phosphooxyethyl)thiazole => Thiamin monophosphate. 4-Amino-5-hydroxymethyl-2-methylpyrimidine diphosphate + 4-Methyl-5-(2-phosphooxyethyl)thiazole <=> Diphosphate + Thiamin monophosphate (R03223, EC 2.5.1.3). Catalysed by thiamine-phosphate pyrophosphorylase: E7T10_01575, thiE.

Further reactions:
- Thiamin diphosphate => Thiamin triphosphate. Thiamin diphosphate + ADP <=> Thiamin triphosphate + AMP (R11319, EC 2.7.4.3). Catalysed by adenylate kinase: E7T10_11275.
- D-Glyceraldehyde 3-phosphate + Pyruvate => 1-Deoxy-D-xylulose 5-phosphate. Pyruvate + D-Glyceraldehyde 3-phosphate <=> 1-Deoxy-D-xylulose 5-phosphate + CO2 (R05636, EC 2.2.1.7). Catalysed by 1-deoxy-D-xylulose-5-phosphate synthase: E7T10_06110.
- [Enzyme]-cysteine + L-Cysteine => [Enzyme]-S-sulfanylcysteine. [Enzyme]-cysteine + L-Cysteine <=> [Enzyme]-S-sulfanylcysteine + L-Alanine (R07460, EC 2.8.1.7). Catalysed by cysteine desulfurase: E7T10_10500.
